# Mycolic acid biosynthesis - Bacillus sp. A260
KEGG pathway baaz00074
Organism: Bacillus sp. A260 (Prokaryotes > Bacteria > Bacilli > Bacillus)
Genes are placed on KEGG's reference pathway by orthology. The organism may not use every step.
Only part of this genome's gene assignments is listed here.
Class: Metabolism > Lipid metabolism

## Reactions
  Apo-[acyl-carrier protein] => Acyl-carrier protein. CoA + Apo-[acyl-carrier protein] <=> Adenosine 3',5'-bisphosphate + Acyl-carrier protein (R01625, EC 2.7.8.7). Catalysed by holo-[acyl-carrier protein] synthase: acpS (GD442_01320).
